# Cardiolipin Biosynthesis CL(i-13:0/i-19:0/a-21:0/a-21:0)[rac] (SMP0525304)

Organism: Mus musculus
Category: Metabolite Pathway / Metabolic

## Summary
Cardiolipin (CL) is an important component of the inner mitochondrial membrane where it constitutes about 20% of the total lipid composition. It is essential for the optimal function of numerous enzymes that are involved in mitochondrial energy metabolism (Wikipedia). Cardiolipin biosynthesis occurs mainly in the mitochondria, but there also exists an alternative synthesis route for CDP-diacylglycerol that takes place in the endoplasmic reticulum. This second route may supplement this pathway. All membrane-localized enzymes are coloured dark green in the image. First, dihydroxyacetone phosphate (or glycerone phosphate) from glycolysis is used by the cytosolic enzyme glycerol-3-phosphate dehydrogenase [NAD(+)] to synthesize sn-glycerol 3-phosphate. Second, the mitochondrial outer membrane enzyme glycerol-3-phosphate acyltransferase esterifies an acyl-group to the sn-1 position of sn-glycerol 3-phosphate to form 1-acyl-sn-glycerol 3-phosphate (lysophosphatidic acid or LPA). Third, the enzyme 1-acyl-sn-glycerol-3-phosphate acyltransferase converts LPA into phosphatidic acid (PA or 1,2-diacyl-sn-glycerol 3-phosphate) by esterifying an acyl-group to the sn-2 position of the glycerol backbone. PA is then transferred to the inner mitochondrial membrane to continue cardiolipin synthesis. Fourth, magnesium-dependent phosphatidate cytidylyltransferase catalyzes the conversion of PA into CDP-diacylglycerol. Fifth, CDP-diacylglycerol--glycerol-3-phosphate 3-phosphatidyltransferase synthesizes phosphatidylglycerophosphate (PGP). Sixth, phosphatidylglycerophosphatase and protein-tyrosine phosphatase dephosphorylates PGP to form phosphatidylglycerol (PG). Last, cardiolipin synthase catalyzes the synthesis of cardiolipin by transferring a phosphatidyl group from a second CDP-diacylglycerol to PG. It requires a divalent metal cation cofactor.

## Reactions among these elements
1. Dihydroxyacetone phosphate + NADH => Glycerol 3-phosphate + NAD; catalysed by Glycerol-3-phosphate dehydrogenase [NAD(+)], cytoplasmic (Gpd1)
2. Isotridecanoyl-CoA + Glycerol 3-phosphate => Coenzyme A + LysoPA(i-13:0/0:0); catalysed by Glycerol-3-phosphate acyltransferase
3. LysoPA(i-13:0/0:0) + Isononadecanoyl-CoA => PA(i-13:0/i-19:0) + Coenzyme A; catalysed by 1-Acyl-sn-glycerol-3-phosphate acyltransferase epsilon
4. Cytidine triphosphate + PA(i-13:0/i-19:0) => Pyrophosphate + CDP-DG(i-13:0/i-19:0); catalysed by Phosphatidate cytidylyltransferase 2
5. CDP-DG(i-13:0/i-19:0) + Glycerol 3-phosphate => PGP(i-13:0/i-19:0) + Cytidine monophosphate; catalysed by CDP-diacylglycerol--glycerol-3-phosphate 3-phosphatidyltransferase, mitochondrial

## Proteins
Glycerol-3-phosphate dehydrogenase [NAD(+)], cytoplasmic (Gpd1, P13707); Glycerol-3-phosphate dehydrogenase [NAD(+)], cytoplasmic (Gpd1, Q5DTS5); 1-Acyl-sn-glycerol-3-phosphate acyltransferase epsilon (Agpat5, Q9D1E8); 1-acyl-sn-glycerol-3-phosphate acyltransferase epsilon (Agpat5, Q8CGN6); Phosphatidate cytidylyltransferase 2 (Cds2, Q99L43); Phosphatidate cytidylyltransferase 2 (Cds2, Q6NSU1); CDP-diacylglycerol--glycerol-3-phosphate 3-phosphatidyltransferase, mitochondrial (Pgs1, Q8BHF7); CDP-diacylglycerol--glycerol-3-phosphate 3-phosphatidyltransferase, mitochondrial (Pgs1, Q8R4R7); Phosphatidylglycerophosphatase and protein-tyrosine phosphatase 1 (Ptpmt1, Q66GT5); Phosphatidylglycerophosphatase and protein-tyrosine phosphatase 1 (Ptpmt1, Q9D622); Glycerol-3-phosphate acyltransferase; Cardiolipin synthase

## Genes in the diagram
Gpam, Crls1

## Metabolites
CDP-DG(a-21:0/a-21:0); CDP-DG(i-13:0/i-19:0); Coenzyme A; Cytidine monophosphate; Cytidine triphosphate; Dihydroxyacetone phosphate; Glycerol 3-phosphate; Hydrogen Ion; Isononadecanoyl-CoA; Isotridecanoyl-CoA; LysoPA(i-13:0/0:0); NAD; NADH; PA(i-13:0/i-19:0); PG(16:0/16:0); PGP(i-13:0/i-19:0); Phosphate; Pyrophosphate; Water

## References
PMID 3027100, PMID 3755721, PMID 3015943, PMID 1721057, PMID 16682971, PMID 16141072